pyruvate fermentation to acetate II in Streptomyces albus J1074
Subsystem of META-1 (Salb-GEM), a genome-scale metabolic model of Streptomyces albus J1074. It holds 3 reactions and 7 genes.

- acetate + ATP <-> acetyl phosphate + ADP in the system. acetate kinase (EC 2.7.2.1), encoded by AGI87798.1.
- acetyl-CoA + phosphate <-> acetyl phosphate + CoA in the system. phosphate acetyltransferase;phosphotransacetylase (EC 2.3.1.8), encoded by AGI87797.1.
- CoA + NAD+ + pyruvate -> acetyl-CoA + CO2 + NADH in the system. pyruvate dehydrogenase, encoded by AGI87007.1 or AGI89400.1 or AGI89413.1 or AGI90349.1 or AGI91982.1.

Genes: AGI87798.1, AGI87007.1, AGI89400.1, AGI89413.1, AGI90349.1, AGI91982.1, AGI87797.1